EMBL GEMs Mitsuokella multacida DSM 20544: Inorganic Ion Transport and Metabolism
Organism: Mitsuokella multacida DSM 20544
25 reactions and 11 genes.
The model file names no subsystems; reactions are grouped by the subsystem or pathway that their identifiers have in BiGG, VMH, KEGG or MetaCyc, so a group may be only a fragment of its pathway.

reaction | equation | compartment | EC | gene rule | PMID
Aerobactin reductase | 2 Aerobactin + Reduced riboflavin → 2 Aerobactin minus Fe3 + 2 Fe2+ + 2 H+ + Riboflavin | cytosol | - | - | -
Aerobactin secretion (to periplasm) | Aerobactin minus Fe3 [cytosol] + H+ [periplasm] → H+ [cytosol] + Aerobactin minus Fe3 [periplasm] | several | - | - | -
Iron (Fe+2) transport out via proton antiport (periplasm) | Fe2+ [cytosol] + H+ [periplasm] → H+ [cytosol] + Fe2+ [periplasm] | several | - | MITSMUL_RS05685 [WP_005840807_1] | -
Iron (II) transport via ABC system (periplasm) | ATP [cytosol] + H2O [cytosol] + Fe2+ [periplasm] → ADP [cytosol] + Fe2+ [cytosol] + H+ [cytosol] + Phosphate [cytosol] | several | - | ychF [WP_005843047_1] | -
Iron (+2) transport in via permease (no H+) | Fe2+ [periplasm] → Fe2+ [cytosol] | several | - | MITSMUL_RS02720 [WP_005839714_1] | -
Chloride transport out via proton antiport (2:1) (periplasm) | H+ [cytosol] + 2 Chloride [periplasm] → 2 Chloride [cytosol] + H+ [periplasm] | several | - | MITSMUL_RS06835 [WP_005841225_1] | -
Copper transport in via permease (no H+) | Cu2+ [periplasm] → Cu2+ [cytosol] | several | - | MITSMUL_RS02720 [WP_005839714_1] | -
Ferrioxamine Fe III reduction and offloading | Reduced riboflavin + 2 Ferrioxamine-G-fe → 2 Fe2+ + 2 H+ + Riboflavin + 2 Ferrioxamine-G | cytosol | - | - | -
Potassium transport in via proton symport (periplasm) | H+ [periplasm] + Potassium [periplasm] → H+ [cytosol] + Potassium [cytosol] | several | - | trkA [WP_040635592_1] or (MITSMUL_RS05750 [WP_005840827_1] and trkA [WP_040635592_1]) | -
Sodium proton antiporter (H:NA is 2) (periplasm) | Sodium [cytosol] + 2 H+ [periplasm] → 2 H+ [cytosol] + Sodium [periplasm] | several | - | nhaA [WP_005840163_1] | -
Ammonia reversible transport (periplasm) | Ammonium [periplasm] ⇌ Ammonium [cytosol] | several | - | none (spontaneous) | -
Phosphate reversible transport via symport (periplasm) | H+ [periplasm] + Phosphate [periplasm] ⇌ H+ [cytosol] + Phosphate [cytosol] | several | - | MITSMUL_RS01625 [WP_005839355_1] | -
Cadmium (Cd+2) transport out via proton antiport (periplasm) | Cadmium [cytosol] + H+ [periplasm] → H+ [cytosol] + Cadmium [periplasm] | several | - | MITSMUL_RS05685 [WP_005840807_1] or MITSMUL_RS10520 [WP_005842526_1] | -
Cadmium (+2) transport in via permease (no H+) | Cadmium [periplasm] → Cadmium [cytosol] | several | - | MITSMUL_RS02720 [WP_005839714_1] | -
Cobalt (Co+2) transport out via proton antiport (periplasm) | Co2+ [cytosol] + H+ [periplasm] → H+ [cytosol] + Co2+ [periplasm] | several | - | MITSMUL_RS05685 [WP_005840807_1] or MITSMUL_RS10520 [WP_005842526_1] | -
Cobalt transport in via permease (no H+) | Co2+ [periplasm] → Co2+ [cytosol] | several | - | MITSMUL_RS02720 [WP_005839714_1] | -
Manganese (Mn+2) transport out via proton antiport (periplasm) | Mn2+ [cytosol] + H+ [periplasm] → H+ [cytosol] + Mn2+ [periplasm] | several | - | MITSMUL_RS05685 [WP_005840807_1] or MITSMUL_RS10520 [WP_005842526_1] | -
Manganese transport in via permease (no H+) | Mn2+ [periplasm] → Mn2+ [cytosol] | several | - | MITSMUL_RS02720 [WP_005839714_1] | -
Nickle (Ni+2) transport out via proton antiport (periplasm) | Nickel [cytosol] + H+ [periplasm] → H+ [cytosol] + Nickel [periplasm] | several | - | MITSMUL_RS05685 [WP_005840807_1] or MITSMUL_RS10520 [WP_005842526_1] | -
Nickel (+2) transport in via permease (no H+) | Nickel [periplasm] → Nickel [cytosol] | several | - | - | -
Nitrite transport in via proton symport, reversible (periplasm) | H+ [periplasm] + Nitrite [periplasm] ⇌ H+ [cytosol] + Nitrite [cytosol] | several | - | MITSMUL_RS07105 [WP_005841309_1] | -
Nitrate transport in via nitrite antiport (periplasm) | Nitrite [cytosol] + Nitrate [periplasm] → Nitrate [cytosol] + Nitrite [periplasm] | several | - | MITSMUL_RS07105 [WP_005841309_1] | -
Zinc (Zn+2) ABC transporter, efflux (periplasm) | ATP [cytosol] + H2O [cytosol] + Zinc [cytosol] → ADP [cytosol] + H+ [cytosol] + Phosphate [cytosol] + Zinc [periplasm] | several | 3.6.3.5 | WP_040636439.1 | -
Zinc transport in via permease (no H+) | Zinc [periplasm] → Zinc [cytosol] | several | - | MITSMUL_RS02720 [WP_005839714_1] | -
Zinc (Zn+2) transport out via proton antiport (periplasm) | Zinc [cytosol] + H+ [periplasm] → H+ [cytosol] + Zinc [periplasm] | several | - | MITSMUL_RS05685 [WP_005840807_1] or MITSMUL_RS10520 [WP_005842526_1] | -